Cardiolipin Biosynthesis CL(14:0/i-15:0/16:0/23:0) (SMP0203309)

Organism: Homo sapiens
Category: Metabolic

Summary:
Cardiolipin (CL) is an important component of the inner mitochondrial membrane where it constitutes about 20% of the total lipid composition. It is essential for the optimal function of numerous enzymes that are involved in mitochondrial energy metabolism (Wikipedia). Cardiolipin biosynthesis occurs mainly in the mitochondria, but there also exists an alternative synthesis route for CDP-diacylglycerol that takes place in the endoplasmic reticulum. This second route may supplement this pathway. All membrane-localized enzymes are coloured dark green in the image. First, dihydroxyacetone phosphate (or glycerone phosphate) from glycolysis is used by the cytosolic enzyme glycerol-3-phosphate dehydrogenase [NAD(+)] to synthesize sn-glycerol 3-phosphate. Second, the mitochondrial outer membrane enzyme glycerol-3-phosphate acyltransferase esterifies an acyl-group to the sn-1 position of sn-glycerol 3-phosphate to form 1-acyl-sn-glycerol 3-phosphate (lysophosphatidic acid or LPA). Third, the enzyme 1-acyl-sn-glycerol-3-phosphate acyltransferase converts LPA into phosphatidic acid (PA or 1,2-diacyl-sn-glycerol 3-phosphate) by esterifying an acyl-group to the sn-2 position of the glycerol backbone. PA is then transferred to the inner mitochondrial membrane to continue cardiolipin synthesis. Fourth, magnesium-dependent phosphatidate cytidylyltransferase catalyzes the conversion of PA into CDP-diacylglycerol. Fifth, CDP-diacylglycerol--glycerol-3-phosphate 3-phosphatidyltransferase synthesizes phosphatidylglycerophosphate (PGP). Sixth, phosphatidylglycerophosphatase and protein-tyrosine phosphatase dephosphorylates PGP to form phosphatidylglycerol (PG). Last, cardiolipin synthase catalyzes the synthesis of cardiolipin by transferring a phosphatidyl group from a second CDP-diacylglycerol to PG. It requires a divalent metal cation cofactor.

Proteins:
Glycerol-3-phosphate dehydrogenase [NAD(+)], cytoplasmic (GPD1, P21695); 1-Acyl-sn-glycerol-3-phosphate acyltransferase epsilon (AGPAT5, Q9NUQ2); Phosphatidate cytidylyltransferase 2 (CDS2, O95674); CDP-diacylglycerol--glycerol-3-phosphate 3-phosphatidyltransferase, mitochondrial (PGS1, Q32NB8); Phosphatidylglycerophosphatase and protein-tyrosine phosphatase 1 (PTPMT1, Q8WUK0); Cardiolipin synthase (CRLS1, Q9UJA2); Glycerol-3-phosphate acyltransferase

Genes in the diagram:
GPAM

Metabolites:
Coenzyme A; Cytidine monophosphate; Cytidine triphosphate; Dihydroxyacetone phosphate; Glycerol 3-phosphate; Hydrogen Ion; Isopentadecanoyl-CoA; LysoPA(14:0/0:0); NAD; NADH; PA(14:0/i-15:0); PG(16:0/16:0); Phosphate; Pyrophosphate; Tetradecanoyl-CoA ; Water

Reactions among these elements:
1. Dihydroxyacetone phosphate + NADH => Glycerol 3-phosphate + NAD; enzyme: Glycerol-3-phosphate dehydrogenase [NAD(+)], cytoplasmic (GPD1)
2. Tetradecanoyl-CoA  + Glycerol 3-phosphate => Coenzyme A + LysoPA(14:0/0:0); enzyme: Glycerol-3-phosphate acyltransferase (GPAM), glycerol-3-phosphate acyltransferase

References:
PMID 16678169, PMID 21173190, PMID 22409430, PMID 18238778, PMID 16460752, PMID 24549054, PMID 7772607, PMID 14702039, PMID 17974005